One subsystem of Lactobacillus gasseri ATCC 33323 (Tjmoutinho/Lactobacillus), a genome-scale metabolic model of Lactobacillus gasseri ATCC 33323 = JCM 1131: 7 reactions and 1 gene.
The model file names no subsystems; reactions are grouped by the subsystem or pathway that their identifiers have in BiGG, VMH, KEGG or MetaCyc, so a group may be only a fragment of its pathway.

- 2-Oxoglutarate + L-Tyrosine <-> L-Glutamate + p-hydroxyphenylpyruvate in the cytosol. L-Tyrosine:2-oxoglutarate aminotransferase (EC 2.6.1.1, 2.6.1.5, 2.6.1.57), encoded by 324831_._13_._peg_._1253.
- S-Adenosyl-L-methionine + 2-Octaprenyl-6-hydroxyphenol -> S-Adenosyl-homocysteine + H+ + 2-Octaprenyl-6-methoxyphenol in the cytosol. S-adenosyl-L-methionine:3-(all-trans-octaprenyl)benzene-1,2-diol 2-O-methyltransferase (EC 2.1.1.222), no gene assigned.
- 4-Hydroxybenzoate + Farnesylfarnesylgeraniol -> PPi + H+ + 3-Octaprenyl-4-hydroxybenzoate in the cytosol. all-trans-octaprenyl-diphosphate:4-hydroxybenzoate 3-octaprenyltransferase (EC 2.5.1.-, 2.5.1.39), no gene assigned.
- H+ + 3-Octaprenyl-4-hydroxybenzoate -> CO2 + 2-Octaprenylphenol in the cytosol. 3-octaprenyl-4-hydroxybenzoate carboxy-lyase (EC 4.1.1.-), no gene assigned.
- S-Adenosyl-L-methionine + 2-Octaprenyl-6-methoxy-1,4-benzoquinone -> S-Adenosyl-homocysteine + H+ + 2-Octaprenyl-3-methyl-6-methoxy-1,4-benzoquinone in the cytosol. rxn03397_c (EC 2.1.1.201), no gene assigned.
- NADPH + O2 + H+ + 2-Octaprenyl-3-methyl-6-methoxy-1,4-benzoquinone -> H2O + NADP + 2-Octaprenyl-3-methyl-5-hydroxy-6-methoxy-1,4-benzoquinone in the cytosol. 2-Octaprenyl-3-methyl-6-methoxy-1,4-benzoquinone ,NADPH2:oxygen oxidoreductase (EC 1.14.13.-), no gene assigned.
- S-Adenosyl-L-methionine + 2-Octaprenyl-3-methyl-5-hydroxy-6-methoxy-1,4-benzoquinone -> S-Adenosyl-homocysteine + H+ + Ubiquinone-8 in the cytosol. 3-demethylubiquinone-9 3-o-methyltransferase (EC 2.1.1.64), no gene assigned.

Subsystem: Ubiquinone and other terpenoid-quinone biosynthesis